AGORA2 Escherichia coli O104 H4 str Ec11 4986: CoA synthesis
Organism: Escherichia coli O104 H4 str Ec11 4986
13 reactions and 11 genes.

- ATP + pantetheine ⇌ ADP + proton + Pantetheine 4-phosphate in the cytosol. ATP:Pantothenate 4-Phosphotransferase (EC 2.7.1.33), encoded by 1240762.3.4019_7.peg.
- ATP + proton + Pantetheine 4-phosphate → Dephospho-CoA + Diphosphate in the cytosol. Phosphopantetheine Adenylyltransferase (Ec 2.7.7.3), encoded by 1240762.3.3601_15.peg.
- ATP + Dephospho-CoA → ADP + Coenzyme A + proton in the cytosol. Dephospho Coenzyme A Kinase (EC 2.7.1.24), encoded by 1240762.3.4630_12.peg.
- 2-Dehydropantoate ⇌ 3-methyl-2-oxobutanoate + formaldehyde in the cytosol. 2 dehydropantoate formaldehyde lyase 3 methyl 2 oxobutanoate forming, encoded by AK819_RS20360.
- 3-methyl-2-oxobutanoate + Water + 5,10-Methylenetetrahydrofolate → 2-Dehydropantoate + 5,6,7,8-Tetrahydrofolate in the cytosol. 3-methyl-2-oxobutanoate hydroxymethyltransferase (EC 2.1.2.11), encoded by 1240762.3.4664.peg.
- 2-Dehydropantoate + proton + Nicotinamide adenine dinucleotide phosphate - reduced → Nicotinamide adenine dinucleotide phosphate + (R)-Pantoate in the cytosol. 2-dehydropantoate 2-reductase (EC 1.1.1.169), encoded by 1240762.3.4986.peg.
- beta-alanine + ATP + (R)-Pantoate → AMP + proton + (R)-Pantothenate + Diphosphate in the cytosol. pantothenate synthase (EC 6.3.2.1), encoded by 1240762.3.4663.peg.
- ATP + (R)-Pantothenate → D-4-Phosphopantothenate + ADP + proton in the cytosol. Pantothenate Kinase (EC 2.7.1.33), encoded by 1240762.3.4019_7.peg.
- D-4-Phosphopantothenate + ATP + L-cysteine → N-((R)-4-Phosphopantothenoyl)-L-cysteine + AMP + proton + Diphosphate in the cytosol. Phosphopantothenate-Cysteine Ligase (EC 6.3.2.-, 6.3.2.5), encoded by AK819_RS18115.
- N-((R)-4-Phosphopantothenoyl)-L-cysteine + proton → Carbon dioxide + Pantetheine 4-phosphate in the cytosol. Phosphopantothenoylcysteine Decarboxylase (EC 4.1.1.36), encoded by 1240762.3.3606.peg.
- D-4-Phosphopantothenate + CTP + L-cysteine → N-((R)-4-Phosphopantothenoyl)-L-cysteine + CMP + proton + Diphosphate in the cytosol. (R)-4-Phosphopantothenate:L-Cysteine Ligase Ec:6.3.2.5, encoded by 1240762.3.3606.peg.
- apoprotein + Coenzyme A → acyl carrier protein + proton + adenosine 3,5-bismonophosphate(4-) in the cytosol. acyl-carrier protein synthase (EC 2.7.8.7), encoded by AK819_RS12005.
- acyl carrier protein + Water → apoprotein + proton + Pantetheine 4-phosphate in the cytosol. [acyl-carrier-protein] phosphodiesterase (EC 3.1.4.14), encoded by AK819_RS24855.